TCA cycle II (plants and fungi) in an organism or community that the file does not name
Subsystem of output_orthofinder_from_ec042 (PaulineGHG/aucomana), a genome-scale metabolic model of an organism or community that the file does not name. It holds 8 reactions and 13 genes.

- 2-oxoglutarate + coenzyme A + NAD+ → succinyl-CoA + CO2 + NADH in the cytosol. 2-oxoglutarate dehydrogenase complex, encoded by ECIAI1_0699.
- succinate + coenzyme A + ATP ⇌ succinyl-CoA + ADP + phosphate in the cytosol. succinyl-CoA synthetase beta chain, encoded by ECIAI1_0701.
- (S)-malate ⇌ H2O + fumarate in the cytosol. fumarate hydratase class I, aerobic, encoded by (ECIAI1_1662) or (ECIAI1_1663) or (ECIAI1_4352).
- an electron-transfer quinone + succinate ⇌ an electron-transfer quinol + fumarate in the cytosol. fumarate reductase, encoded by (ECIAI1_4390) or (ECIAI1_4391).
- (S)-malate + NAD+ ⇌ oxaloacetate + NADH + H+ in the cytosol. NAD-dependent malic enzyme, encoded by (ECIAI1_3378) or (ECIAI1_1483).
- acetyl-CoA + H2O + oxaloacetate → citrate + coenzyme A + H+ in the cytosol. citrate synthase, encoded by ECIAI1_0694.
- citrate ⇌ cis-aconitate + H2O in the cytosol. aconitate hydratase 1 (citrate hydro-lyase 1), encoded by (ECIAI1_0116) or (ECIAI1_1299) or (ECIAI1_0741).
- cis-aconitate + H2O ⇌ D-threo-isocitrate in the cytosol. cis-aconitate hydratase, encoded by (ECIAI1_0116) or (ECIAI1_1299) or (ECIAI1_0741).